Exchange and demand reactions in an organism or community that the file does not name
Subsystem of B. Blattela germanica iCG238 (Fxe/biomodels), a genome-scale metabolic model of an organism or community that the file does not name. It holds 47 reactions.

Boundary reactions, extraorganism, leaves the system: Acetate_C2H3O2; L-Alanine_C3H7NO2; L-Arginine_C6H15N4O2; L-Aspartate_C4H6NO4; L-Cysteine_C3H7NO2S; Formate_CH1O2; D-Fructose_C6H12O6; Fumarate_C4H2O4; L-Glutamate_C5H8NO4; D-Glyceraldehyde_C3H6O3; Glycerol_C3H8O3; Glycolate_C2H3O3; L-Histidine_C6H9N3O2; L-Isoleucine_C6H13NO2; L-Leucine_C6H13NO2; L-Lysine_C6H15N2O2; L-Malate_C4H4O5; L-Methionine_C5H11NO2S; Ammonium_H4N; L-Phenylalanine_C9H11NO2; Pyruvate_C3H3O3; L-Serine_C3H7NO3; Succinate_C4H4O4; L-Threonine_C4H9NO3; L-Tryptophan_C11H12N2O2; L-Tyrosine_C9H11NO3; Urea_CH4N2O; L-Valine_C5H11NO2.
Boundary reactions, extraorganism, closed by default: 2-Oxoglutarate.
Boundary reactions, extraorganism, both ways: L-Asparagine_C4H8N2O3; CO2_CO2; (S)-Dihydroorotate_C5H5N2O4; Fe2+_Fe; L-Glutamine_C5H10N2O3; Glycine_C2H5NO2; H2O_H2O; H+_H; potassium_K; Sodium_Na; Nicotinate_C6H4NO2; Phosphate_HO4P; (R)-Pantothenate_C9H16NO5; Porphobilinogen_C10H13N2O4; L-Proline_C5H9NO2; Sulfate_O4S; Thiamin_C12H17N4OS.
Boundary reactions, extraorganism, enters the system: O2_O2.